SRR9206471.asm1 (Gibbons-Lab/2021_microbiome_course_data): Glutamate metabolism
Organism: an organism or community that the file does not name
8 reactions and 15 genes.
The model file names no subsystems; reactions are grouped by the subsystem or pathway that their identifiers have in BiGG, VMH, KEGG or MetaCyc, so a group may be only a fragment of its pathway.

reaction | equation | compartment | EC | gene rule | PMID
Glutaminase | L-Glutamine + H2O -> L-Glutamate + Ammonium | periplasm | 1.4.1.13, 1.4.7.1, 3.5.1.2, 3.5.1.38, 4.3.3.6, 6.3.4.2, 6.3.5.2, 6.3.5.4, 6.3.5.5 | k141_153_65 or k141_77_38 | -
Glutamine synthetase | ATP + L-Glutamate + Ammonium -> ADP + L-Glutamine + H+ + Phosphate | cytosol | 6.3.1.2 | k141_108_2 | -
Glutaminase | L-Glutamine + H2O -> L-Glutamate + Ammonium | cytosol | 1.4.1.13, 1.4.7.1, 3.5.1.2, 3.5.1.38, 4.3.3.6, 6.3.4.2, 6.3.5.2, 6.3.5.4, 6.3.5.5 | k141_153_37 or k141_153_38 or k141_153_59 or k141_77_38 or k141_83_12 or k141_83_30 or k141_8_10 | -
Glutamate Decarboxylase | L-Glutamate + H+ -> 4-Aminobutanoate + CO2 | cytosol | 4.1.1.15 | k141_37_127 or k141_8_11 | -
Glutamate dehydrogenase  NAD | L-Glutamate + H2O + Nicotinamide adenine dinucleotide <-> 2-Oxoglutarate + H+ + Nicotinamide adenine dinucleotide - reduced + Ammonium | cytosol | 1.4.1.2, 1.4.1.3, 1.4.1.4 | k141_27_42 | -
Glutamate dehydrogenase (NADP) | L-Glutamate + H2O + Nicotinamide adenine dinucleotide phosphate <-> 2-Oxoglutarate + H+ + Nicotinamide adenine dinucleotide phosphate - reduced + Ammonium | cytosol | 1.4.1.13, 1.4.1.3, 1.4.1.4 | k141_27_42 or (k141_153_41 and k141_83_30) | -
Glutamate synthase  NADH2 | 2-Oxoglutarate + L-Glutamine + H+ + Nicotinamide adenine dinucleotide - reduced -> 2 L-Glutamate + Nicotinamide adenine dinucleotide | cytosol | 1.4.1.14 | k141_153_41 or k141_51_52 or k141_83_30 or (k141_153_41 and k141_153_42) | -
Glutamate synthase (NADPH) | 2-Oxoglutarate + L-Glutamine + H+ + Nicotinamide adenine dinucleotide phosphate - reduced -> 2 L-Glutamate + Nicotinamide adenine dinucleotide phosphate | cytosol | 1.4.1.13 | k141_153_41 or k141_51_52 or k141_83_30 or (k141_153_41 and k141_153_42) or (k141_153_41 and k141_83_30) | -